reduced_model_S28 (LewisLabUCSD/iCHO3K): TRANSPORT, PEROXISOMAL
Organism: an organism or community that the file does not name
65 reactions and 29 genes.

1. acetoacetate intracellular transport unknown mechanism
   acetoacetate [cytosol] ⇌ acetoacetate [peroxisome]

2. acetaldehyde peroxisomal diffusion
   acetaldehyde [peroxisome] ⇌ acetaldehyde [cytosol]

3. ADP transporter, peroxisomal
   adp c10h12n5o10p2 [cytosol] ⇌ adp c10h12n5o10p2 [peroxisome]
   Genes: Slc25a17

4. alkyl glycerol phosphate transport
   1-alkyldihydroxyacetone phosphate [cytosol] ⇌ 1-alkyldihydroxyacetone phosphate [peroxisome]

5. AKG transporter, peroxisome
   2-oxoglutarate [cytosol] ⇌ 2-oxoglutarate [peroxisome]

6. Active transport
   2-oxoglutarate [cytosol] + isocitrate [peroxisome] ⇌ isocitrate [cytosol] + 2-oxoglutarate [peroxisome]

7. Oxoglutarate/isocitrate carrier, mitochondrial
   2-oxoglutarate [cytosol] + isocitrate [mitochondrion] ⇌ 2-oxoglutarate [mitochondrion] + isocitrate [cytosol]
   Genes: Slc25a1

8. AMP transporter, peroxisome
   amp c10h12n5o7p [cytosol] ⇌ amp c10h12n5o7p [peroxisome]
   Genes: Slc25a17

9. fatty acid intracellular transport
   atp c10h12n5o13p3 [cytosol] + h2o [cytosol] + arachidyl coenzyme a [cytosol] → H+ [cytosol] + phosphate [cytosol] + adp c10h12n5o10p2 [cytosol] + arachidyl coenzyme a [peroxisome]
   Genes: Slc27a1 or Slc27a4 or Cd36

10. D-aspartate transport, peroxisomal
   d-aspartate(1-) [peroxisome] ⇌ d-aspartate(1-) [cytosol]

11. coenzyme A transport, peroxisomal
   CoA [cytosol] ⇌ CoA [peroxisome]
   Genes: Slc25a17

12. Sterol carrier protein 2
   atp c10h12n5o13p3 [cytosol] + h2o [cytosol] + 4,8 dimethylnonanoyl-coa [cytosol] ⇌ H+ [cytosol] + phosphate [cytosol] + adp c10h12n5o10p2 [cytosol] + 4,8 dimethylnonanoyl-coa [peroxisome]

13. Sterol carrier protein 2
   4,8 dimethylnonanoyl-coa [cytosol] ⇌ 4,8 dimethylnonanoyl-coa [peroxisome]
   Genes: Scp2

14. EDRxns038
   (5z,9e,14z)-(8xi,11r,12s)-11,12-epoxy-8-hydroxyicosa-5,9,14-trienoate [peroxisome] ⇌ (5z,9e,14z)-(8xi,11r,12s)-11,12-epoxy-8-hydroxyicosa-5,9,14-trienoate [extracellular space]
   Genes: Slc27a1

15. fatty acid intracellular transport
   atp c10h12n5o13p3 [cytosol] + h2o [cytosol] + eicosatetranoyl coenzyme a [cytosol] → H+ [cytosol] + phosphate [cytosol] + adp c10h12n5o10p2 [cytosol] + eicosatetranoyl-coa; (8z,11z,14z,17z)-eicosatetraenoyl-coa [peroxisome]
   Genes: Abcd1 and Abcd2

16. ethanol reversible peroxisomal transport
   ethanol [cytosol] ⇌ ethanol [peroxisome]

17. FADH2 transporter, peroxisomal
   FADH2 [cytosol] ⇌ FADH2 [peroxisome]

18. FAD transporter, peroxisomal
   FAD [cytosol] ⇌ FAD [peroxisome]
   Genes: Slc25a17

19. formyl coa transport
   formyl-coa(4-) [peroxisome] ⇌ formyl-coa(4-) [cytosol]

20. lipid, flip-flop intracellular transport
   farnesyl diphosphate [peroxisome] ⇌ farnesyl diphosphate [endoplasmic reticulum]

21. Glycerol phopshate free diffusion
   glycerol 3-phosphate [peroxisome] ⇌ glycerol 3-phosphate [cytosol]

22. H2O transport, peroxisomal
   h2o [cytosol] ⇌ h2o [peroxisome]

23. fatty acid intracellular transport
   hexacosanoyl coa n c260coa c47h82n7o17p3s [cytosol] ⇌ hexacosanoyl coa n c260coa c47h82n7o17p3s [peroxisome]

24. 7Alpha-Hydroxycholest-4-En-3-One 12Alpha-Hydroxylase
   (25r)-3alpha,7alpha,12alpha-trihydroxy-5beta-cholestan-26-oyl coenzyme a [cytosol] ⇌ 3alpha,7alpha,12alpha-trihydroxy-5beta-cholestanoyl-coa [peroxisome]
   Genes: LOC100770995

25. Cholate Coenzyme A Ligase
   cholate c [peroxisome] → cholate c [cytosol]
   Genes: Slc27a5 or Slc27a2

26. HMR_3017
   atp c10h12n5o13p3 [cytosol] + h2o [cytosol] + 13z-eicosenoyl coenzyme a [cytosol] → H+ [cytosol] + phosphate [cytosol] + adp c10h12n5o10p2 [cytosol] + 13z-eicosenoyl coenzyme a [peroxisome]
   Genes: Idh3g or Pdzd4 or Abcd1 or Slc6a8 or Pnck or Dusp9 or Ssr4 or Srpk3 or Bcap31 or Plxnb3 or L1cam

27. HMR 3023
   17z-hexacosenoyl coenzyme a [cytosol] → 17z-hexacosenoyl coenzyme a [peroxisome]
   Genes: Abcd1

28. Transport reaction for malate
   (s)-malate(2-) [peroxisome] ⇌ (s)-malate(2-) [cytosol]

29. NADH transporter, peroxisome
   NADH [cytosol] ⇌ NADH [peroxisome]
   Genes: Slc25a17

30. transport of NAD into peroxisome
   NAD+ [peroxisome] ⇌ NAD+ [cytosol]

31. ammonia peroxisomal transport
   ammonium [cytosol] ⇌ ammonium [peroxisome]
   Genes: Pxmp2 or Pex11a or LOC100771214

32. superoxide anion transport via diffusion (peroxisome)
   superoxide anion [cytosol] ⇌ superoxide anion [peroxisome]

33. fatty acid intracellular transport
   atp c10h12n5o13p3 [cytosol] + h2o [cytosol] + 9-octadecenoyl-coa; cis-9-octadecenoyl-coa [cytosol] ⇌ H+ [cytosol] + phosphate [cytosol] + adp c10h12n5o10p2 [cytosol] + 9-octadecenoyl coenzyme a [peroxisome]

34. Phosphate transporter, peroxisome
   phosphate [cytosol] ⇌ phosphate [peroxisome]

35. pristcoa peroxisomal transport
   pristanoyl-coa; 2,6,10,14-tetramethylpentadecanoyl-coa [peroxisome] ⇌ pristanoyl-coa; 2,6,10,14-tetramethylpentadecanoyl-coa [cytosol]

36. fatty acid intracellular transport
   rtotal c [cytosol] ⇌ rtotal [peroxisome]

37. Sterol carrier protein 2
   phytanoyl-coa(4-) [cytosol] ⇌ phytanoyl-coa(4-) [peroxisome]
   Genes: Scp2

38. succinate transporter, peroxisome
   succinate [cytosol] ⇌ succinate [peroxisome]

39. SameRxns009
   propionate [peroxisome] ⇌ propionate (n-c3:0) [extracellular space]

40. SameRxns136
   spermine(4+) [peroxisome] ⇌ spermine c10h30n4 [extracellular space]

41. SameRxns137
   spermine dialdehyde [peroxisome] ⇌ spermine dialdehyde [extracellular space]

42. fatty acid intracellular transport
   tetracosahexaenoyl coenzyme a [cytosol] ⇌ tetracosahexaenoyl coenzyme a [peroxisome]

43. fatty acid intracellular transport
   tetracosapentaenoyl coenzyme a, n-3 [cytosol] ⇌ tetracosapentaenoyl coenzyme a, n-3 [peroxisome]

44. fatty acid intracellular transport
   tetracosapentaenoyl coenzyme a, n-6 [cytosol] ⇌ tetracosapentaenoyl coenzyme a, n-6 [peroxisome]

45. fatty acid intracellular transport
   tetracosatetraenoyl coenzyme a [cytosol] ⇌ tetracosatetraenoyl coenzyme a [peroxisome]

46. Neurotransmitter:Sodium Symporter (NSS) TCDB:2.A.22.3.3
   taurine c2h7no3s [cytosol] → taurine c2h7no3s [peroxisome]
   Genes: Slc6a6

47. MCT 1 Transport reaction
   (r)-mevalonate; 3,5-dihydroxy-3-methylvaleric acid [cytosol] ⇌ (r)-mevalonate; 3,5-dihydroxy-3-methylvaleric acid [peroxisome]
   Genes: Slc16a1

48. ATP-binding Cassette (ABC) TCDB:3.A.1.203.3
   atp c10h12n5o13p3 [cytosol] + h2o [cytosol] + choloyl-coa(4-) [cytosol] → H+ [cytosol] + phosphate [cytosol] + adp c10h12n5o10p2 [cytosol] + choloyl-coa(4-) [peroxisome]
   Genes: Abcd1

49. ATP-binding Cassette (ABC) TCDB:3.A.1.203.3
   atp c10h12n5o13p3 [cytosol] + h2o [cytosol] + linoleic coenzyme a [cytosol] → H+ [cytosol] + phosphate [cytosol] + adp c10h12n5o10p2 [cytosol] + linoleic coenzyme a [peroxisome]
   Genes: Abcd1

50. Major Facilitator(MFS) TCDB:2.A.1.13.1
   H+ [peroxisome] + (s)-lactate [peroxisome] ⇌ H+ [cytosol] + (s)-lactate [cytosol]
   Genes: Slc16a1

51. ATP-binding Cassette (ABC) TCDB:3.A.1.203.1
   atp c10h12n5o13p3 [cytosol] + h2o [cytosol] + 3alpha,7alpha,12alpha-trihydroxy-5beta-cholestanoate [cytosol] → H+ [cytosol] + phosphate [cytosol] + adp c10h12n5o10p2 [cytosol] + 3alpha,7alpha,12alpha-trihydroxy-5beta-cholestanoate [peroxisome]
   Genes: Abcd3

52. ATP-binding Cassette (ABC) TCDB:3.A.1.203.1
   atp c10h12n5o13p3 [cytosol] + h2o [cytosol] + 3alpha,7alpha-dihydroxy-5beta-cholestanate [cytosol] → H+ [cytosol] + phosphate [cytosol] + adp c10h12n5o10p2 [cytosol] + 3alpha,7alpha-dihydroxy-5beta-cholestanate [peroxisome]
   Genes: Abcd3

53. Transport of 25(r)tetrahca coenzyme a, peroxisomal
   25(r)tetrahca coenzyme a [cytosol] ⇌ 25(r)tetrahca coenzyme a [peroxisome]

54. Transport of 3,7,24thca coenzyme a, peroxisomal
   3,7,24thca coenzyme a [cytosol] ⇌ 3,7,24thca coenzyme a [peroxisome]

55. HMR_7596
   o-alkylglycerone phosphate(2-) [cytosol] ⇌ o-alkylglycerone phosphate(2-) [peroxisome]

56. HMR_2575
   5,8,11,14,17-eicosapentenoic acid [cytosol] ⇌ 5,8,11,14,17-eicosapentenoic acid [peroxisome]

57. Transport of Bytyrylcarnitine from Peroxisomes
   butyryl carnitine [peroxisome] ⇌ butyryl carnitine [cytosol]
   Genes: Slc25a20

58. Esterification of Butyrylcoa to Butyrylcarnitine for Transport
   butanoyl-coa + l-carnitine ⇌ CoA + butyryl carnitine  (peroxisome)
   Genes: Crot

59. Esterification of Of Hexanoylcoa for Transport into Cytosol
   l-carnitine + hexanoyl-coa (n-c6:0coa) ⇌ CoA + hexanoyl carnitine  (peroxisome)
   Genes: Crot

60. Transport of Hexanoylcarnitine into Cytosol
   hexanoyl carnitine [peroxisome] ⇌ hexanoyl carnitine [cytosol]
   Genes: Slc25a20

61. carnitine-propcarnitine carrier, peroxisomal
   l-carnitine [cytosol] + propionyl-carnitine [peroxisome] → l-carnitine [peroxisome] + propionyl-carnitine [cytosol]

62. carnitine/acyl carnitine translocase, peroxisome
   l-carnitine [peroxisome] + Malonylcarnitine [cytosol] → l-carnitine [cytosol] + Malonylcarnitine [peroxisome]

63. carnitine/acyl carnitine translocase, peroxisome
   l-carnitine [cytosol] + octanoyl carnitine [peroxisome] → l-carnitine [peroxisome] + octanoyl carnitine [cytosol]
   Genes: Crot

64. carnitine/acyl carnitine translocase, peroxisome
   l-carnitine [cytosol] + linoleyl carnitine [peroxisome] → l-carnitine [peroxisome] + linoleyl carnitine [cytosol]

65. carnitine/acyl carnitine translocase, ER
   l-carnitine [cytosol] + c20:4 carnitine [endoplasmic reticulum] ⇌ l-carnitine [endoplasmic reticulum] + c20:4 carnitine [cytosol]